YL58 (AGStecher/OMM12-Resource): 6-hydroxymethyl-dihydropterin diphosphate biosynthesis I
Organism: Blautia producta
6 reactions and 1 gene.

1. GTP 7,8-8,9-dihydrolase, EC 3.5.4.16
   H2O + GTP → 2 H+ + Formate + 7,8-Dihydroneopterin 3'-triphosphate  (cytosol)
   Genes: QQQ94484_1

2. formamidopyrimidine nucleoside triphosphate amidohydrolase, EC 3.5.4.16
   H2O + Formamidopyrimidine nucleoside triphosphate ⇌ H+ + Formate + 2,5-Diaminopyrimidine nucleoside triphosphate  (cytosol)
   Genes: QQQ94484_1

3. 2,5-Diaminopyrimidine nucleoside triphosphate mutase, EC 3.5.4.16
   2,5-Diaminopyrimidine nucleoside triphosphate ⇌ 2,5-Diamino-6-(5'-triphosphoryl-3',4'-trihydroxy-2'-oxopentyl)- amino-4-oxopyrimidine  (cytosol)
   Genes: QQQ94484_1

4. 2-Amino-4-hydroxy-6-(erythro-1,2,3-trihydroxypropyl) dihydropteridine triphosphate hydrolase, EC 3.5.4.16
   2,5-Diamino-6-(5'-triphosphoryl-3',4'-trihydroxy-2'-oxopentyl)- amino-4-oxopyrimidine → H2O + 7,8-Dihydroneopterin 3'-triphosphate  (cytosol)
   Genes: QQQ94484_1

5. GTP 8,9-hydrolase, EC 3.5.4.16
   H2O + GTP → H+ + Formamidopyrimidine nucleoside triphosphate  (cytosol)
   Genes: QQQ94484_1

6. 2-amino-4-hydroxy-6-(D-erythro-1,2,3-trihydroxypropyl)-7,8-dihydropteridine glycolaldehyde-lyase, EC 4.1.2.25
   Dihydroneopterin → Glycolaldehyde + 6-hydroxymethyl dihydropterin  (cytosol)